P3_A8 (Mvgnu/glyclact): Cholesterol degradation
Organism: an organism or community that the file does not name
29 reactions and 3 genes.
The model file names no subsystems; reactions are grouped by the subsystem or pathway that their identifiers have in BiGG, VMH, KEGG or MetaCyc, so a group may be only a fragment of its pathway.

1. MNXR19104
   Chsterol c + NAD+ → Cholest-4-en-3-one + H+ + NADH  (cytosol)
   Genes: LAMEPOGC_02158

2. MNXR19061
   Cholest-4-en-3-one + NADH + O2 → H+ + H2O + 26-Hydroxycholest-4-en-3-one + NAD+  (cytosol)
   Genes: LAMEPOGC_00506 or LAMEPOGC_02008

3. CYP2
   26-Hydroxycholest-4-en-3-one + NAD+ → H+ + NADH + 26-Oxocholest-4-en-3-one  (cytosol)
   Genes: LAMEPOGC_00506 or LAMEPOGC_02008

4. CYP3
   H+ + NADH + O2 + 26-Oxocholest-4-en-3-one → 26-Carboxycholest-4-en-3-one + H2O + NAD+  (cytosol)
   Genes: LAMEPOGC_00506 or LAMEPOGC_02008

5. MNXR86378
   ATP + 26-Carboxycholest-4-en-3-one + CoA + 3 H+ → ADP + CoA-cholest-4-en-3-one C8 side chain + Phosphate  (cytosol)

6. MNXR87732
   CoA-cholest-4-en-3-one C8 side chain + FAD → CoA-24-ene-cholest-4-en-3-one C8 side chain + FADH2  (cytosol)

7. ECHA191
   CoA-24-ene-cholest-4-en-3-one C8 side chain + H2O ⇌ CoA-24-hydroxy-cholest-4-en-3-one C8 side chain  (cytosol)

8. FADB2
   CoA-24-hydroxy-cholest-4-en-3-one C8 side chain + NAD+ → H+ + NADH + CoA-24-one-cholest-4-en-3-one C8 side chain  (cytosol)

9. MNXR76950
   CoA + CoA-24-one-cholest-4-en-3-one C8 side chain → CoA-cholest-4-en-3-one C5 side chain + Propanoyl-CoA  (cytosol)

10. MNXR87732
   CoA-cholest-4-en-3-one C5 side chain + FAD → CoA-22-ene-cholest-4-en-3-one C5 side chain + FADH2  (cytosol)

11. ECHA192
   CoA-22-ene-cholest-4-en-3-one C5 side chain + H2O ⇌ CoA-22-hydroxy-cholest-4-en-3-one C5 side chain  (cytosol)

12. FADB3
   CoA-22-hydroxy-cholest-4-en-3-one C5 side chain + NAD+ → H+ + NADH + CoA-22-one-cholest-4-en-3-one C5 side chain  (cytosol)

13. MNXR22325
   CoA + CoA-22-one-cholest-4-en-3-one C5 side chain → Acetyl-CoA + CoA-cholest-4-en-3-one C3 side chain  (cytosol)

14. MNXR87738
   CoA-cholest-4-en-3-one C3 side chain + FAD + H+ → CoA-20-ene-cholest-4-en-3-one C5 side chain + FADH2  (cytosol)

15. ECHA193
   CoA-20-ene-cholest-4-en-3-one C5 side chain + H2O ⇌ CoA-20-hydroxy-cholest-4-en-3-one C5 side chain  (cytosol)

16. MNXR76960
   CoA-20-hydroxy-cholest-4-en-3-one C5 side chain → Androst-4-ene-3,17-dione + 4 H+ + Propanoyl-CoA  (cytosol)

17. MNXR85993
   Androst-4-ene-3,17-dione + NAD+ → Androsta-1,4-diene-3,17-dione + H+ + NADH  (cytosol)

18. R09860
   Androsta-1,4-diene-3,17-dione + H+ + NADH + O2 → 9alpha-Hydroxyandrosta-1,4-diene-3,17-dione + H2O + NAD+  (cytosol)

19. MNXR19078
   9alpha-Hydroxyandrosta-1,4-diene-3,17-dione → Secophenol  (cytosol)

20. MNXR75761
   Secophenol + Reduced FMN + O2 → 3,4-Dihydroxy-9,10-secoandrosta-1,3,5(10)-triene-9,17-dione + FMN C17H19N4O9P + H2O  (cytosol)

21. R04597
   3,4-Dihydroxy-9,10-secoandrosta-1,3,5(10)-triene-9,17-dione + O2 → 9,10-disecoandrosta-1(10),2-dien-4-oate  (cytosol)

22. MNXR76953
   9,10-disecoandrosta-1(10),2-dien-4-oate + H2O → (2Z,4Z)-2-Hydroxyhexa-2,4-dienoic acid + 3-[(3aS,4S,7aS)-7a-Methyl-1,5-dioxo-octahydro-1H-inden-4-yl]propanoic acid  (cytosol)

23. R09960
   H2O + (2Z,4Z)-2-Hydroxyhexa-2,4-dienoic acid → 4-Hydroxy-2-oxohexanoic acid + H+  (cytosol)

24. HIPA
   H+ + 3-[(3aS,4S,7aS)-7a-Methyl-1,5-dioxo-octahydro-1H-inden-4-yl]propanoic acid + NADH → 3-[(3aS,4S,7aS)-7a-Methyl-1-hydroxy-5-oxo-octahydro-1H-inden-4-yl]propanoic acid + NAD+  (cytosol)

25. IPDAB
   3-[(3aS,4S,7aS)-7a-Methyl-1-hydroxy-5-oxo-octahydro-1H-inden-4-yl]propanoic acid + ATP + CoA + 3 H+ → 5-hydroxy-3-[(3aS,4S,5R,7aS)-7a-methyl-1,5-dioxo-octahydro-1H-inden-4-yl]propanoyl-CoA + AMP + Diphosphate  (cytosol)

26. MNXR87739
   5-hydroxy-3-[(3aS,4S,5R,7aS)-7a-methyl-1,5-dioxo-octahydro-1H-inden-4-yl]propanoyl-CoA + FAD → FADH2 + (2E)-3-[(3aS,4S,5R,7aS)-5-hydroxy-7a-methyl-1-oxo-octahydro-1H-inden-4-yl]prop-2-enoyl-CoA  (cytosol)

27. MNXR84970
   H2O + (2E)-3-[(3aS,4S,5R,7aS)-5-hydroxy-7a-methyl-1-oxo-octahydro-1H-inden-4-yl]prop-2-enoyl-CoA → 3-[(3aS,4S,5R,7aS)-5-hydroxy-7a-methyl-1-oxo-octahydro-1H-inden-4-yl]-3-hydroxypropanoyl-CoA  (cytosol)

28. MNXR22345
   3-[(3aS,4S,5R,7aS)-5-hydroxy-7a-methyl-1-oxo-octahydro-1H-inden-4-yl]-3-hydroxypropanoyl-CoA + NAD+ → H+ + 3-[(3aS,4S,5R,7aS)-5-hydroxy-7a-methyl-1-oxo-octahydro-1H-inden-4-yl]-3-oxopropanoyl-CoA + NADH  (cytosol)

29. HIAA
   H2O + 3-[(3aS,4S,5R,7aS)-5-hydroxy-7a-methyl-1-oxo-octahydro-1H-inden-4-yl]-3-oxopropanoyl-CoA → Acetyl-CoA + 3-[(3aS,4S,5R,7aS)-5-hydroxy-7a-methyl-1-oxo-octahydro-1H-indene-4-carboxylate  (cytosol)